NAD phosphorylation and dephosphorylation in Isoalcanivorax pacificus
Subsystem of Alcanivorax-pacificus (paromita98/RECONSTRUCTION-OF-GENOME-SCALE-METABOLIC-MODEL), a genome-scale metabolic model of Isoalcanivorax pacificus. It holds 13 reactions and 3 genes.

- ATP + NAD -> H+ + ADP + NADP in the cytosol. ATP:NAD+ 2'-phosphotransferase (EC 2.7.1.23), encoded by NZ_CP004387_1_2278804_2277947.
- H2O + Glycerone-phosphate -> Phosphate + Glycerone in the cytosol. Glycerone phosphate phosphohydrolase (alkaline optimum) (EC 3.1.3.1), no gene assigned.
- H2O + Thiamine phosphate -> Phosphate + Thiamin in the cytosol. thiamin monophosphate phosphohydrolase (EC 3.1.3.1), no gene assigned.
- H2O + 4-Nitrophenyl phosphate -> Phosphate + PNP in the cytosol. 4-Nitrophenyl phosphate phosphohydrolase (EC 3.1.3.1), no gene assigned.
- 3 H2O + 7,8-Dihydroneopterin 3'-triphosphate -> 3 Phosphate + 2 H+ + Dihydroneopterin in the cytosol. 2-Amino-4-hydroxy-6-(erythro-1,2,3-trihydroxypropyl) dihydropteridine triphosphate phosphohydrolase (alkaline optimum) (EC 3.1.3.1), no gene assigned.
- NADH [cytosol] + NADP [cytosol] + 2 H+ [extracellular space] -> 2 H+ [cytosol] + NAD [cytosol] + NADPH [cytosol]. NAD(P) transhydrogenase (periplasm) (EC 7.1.1.1, 1.6.1.5), encoded by NZ_CP004387_1_2042121_2040784 and NZ_CP004387_1_2043608_2042487.
- NAD + GTP -> H+ + NADP + GDP in the cytosol. NAD kinase (GTP) (EC 2.7.1.23), encoded by NZ_CP004387_1_2278804_2277947.
- NAD + dATP -> H+ + NADP + dADP in the cytosol. NAD kinase (dATP) (EC 2.7.1.23), encoded by NZ_CP004387_1_2278804_2277947.
- NAD + dGTP -> H+ + NADP + dGDP in the cytosol. NAD kinase (dGTP) (EC 2.7.1.23), encoded by NZ_CP004387_1_2278804_2277947.
- NAD + dCTP -> H+ + NADP + dCDP in the cytosol. NAD kinase (dCTP) (EC 2.7.1.23), encoded by NZ_CP004387_1_2278804_2277947.
- NAD + TTP -> H+ + NADP + dTDP in the cytosol. NAD kinase (dTTP) (EC 2.7.1.23), encoded by NZ_CP004387_1_2278804_2277947.
- H2O + ethylphosphate -> Phosphate + Ethanol in the cytosol. alkaline phosphatase (EC 3.1.3.1), no gene assigned.
- NADH [cytosol] + NADP [cytosol] + H+ [extracellular space] -> H+ [cytosol] + NAD [cytosol] + NADPH [cytosol]. TRANS-RXN0-277.cp (EC 7.1.1.1, 1.6.1.5), encoded by NZ_CP004387_1_2042121_2040784 and NZ_CP004387_1_2043608_2042487.

Genes: NZ_CP004387_1_2278804_2277947, NZ_CP004387_1_2042121_2040784, NZ_CP004387_1_2043608_2042487